0_base (AuReMe/MeneVal): peptidoglycan biosynthesis I (meso-diaminopimelate containing)
Organism: an organism or community that the file does not name
10 reactions and 11 genes.
The model file names no subsystems; reactions are grouped by the subsystem or pathway that their identifiers have in BiGG, VMH, KEGG or MetaCyc, so a group may be only a fragment of its pathway.

- ATP + 2 D-alanine => D-alanyl-D-alanine + H+ + phosphate + ADP in the cytosol. D-alanine--D-alanine ligase B, encoded by (c0110) or (c0487).
- ATP + D-alanyl-D-alanine + UDP-N-acetyl-α-D-muramoyl-L-alanyl-γ-D-glutamyl-meso-2,6-diaminopimelate => phosphate + H+ + ADP + UDP-N-acetyl-α-D-muramoyl-L-alanyl-γ-D-glutamyl-meso-2,6-diaminopimeloyl-D-alanyl-D-alanine in the cytosol. UDP-N-acetylmuramoyl-L-alanyl-D-glutamyl-meso-2,6-diaminopimelate ligase, encoded by c0104.
- UDP-N-acetyl-α-D-muramoyl-L-alanyl-γ-D-glutamyl-meso-2,6-diaminopimeloyl-D-alanyl-D-alanine + di-trans,octa-cis-undecaprenyl phosphate => undecaprenyldiphospho-N-acetylmuramoyl-L-alanyl-γ-D-glutamyl-meso-2,6-diaminopimeloyl-D-alanyl-D-alanine + UMP in the cytosol. UDP-N-acetylmuramoyl-L-alanyl-D-glutamyl-meso-2,6-diaminopimelyl-D-alanyl-D-alanine:undecaprenyl-phosphate transferase, encoded by c0105.
- UDP-N-acetyl-α-D-glucosamine + undecaprenyldiphospho-N-acetylmuramoyl-L-alanyl-γ-D-glutamyl-meso-2,6-diaminopimeloyl-D-alanyl-D-alanine <=> ditrans,octacis-undecaprenyldiphospho-[(N-acetyl-β-D-glucosaminyl)-(1,4)-]-N-acetyl-α-D-muramoyl-L-alanyl-γ-D-glutamyl-meso-2,6-diaminopimeloyl-D-alanyl-D-alanine + UDP + H+ in the cytosol. UDP-N-acetyl-D-glucosamine:N-acetylmuramoyl-L-alanyl-D-glutamyl-meso-2,6-diaminopimelyl-D-alanyl-D-alanine-diphosphoundecaprenol 4-β-N-acetylglucosaminlytransferase, encoded by c0108.
- L-glutamate <=> D-glutamate in the cytosol. Glutamate racemase, encoded by c4930.
- UDP-N-acetyl-α-D-muramoyl-L-alanine + ATP + D-glutamate => phosphate + H+ + ADP + UDP-N-acetyl-α-D-muramoyl-L-alanyl-D-glutamate in the cytosol. UDP-N-acetylmuramoylalanine--D-glutamate ligase, encoded by c0106.
- UDP-N-acetyl-α-D-muramoyl-L-alanyl-D-glutamate + meso-diaminopimelate + ATP => ADP + H+ + phosphate + UDP-N-acetyl-α-D-muramoyl-L-alanyl-γ-D-glutamyl-meso-2,6-diaminopimelate in the cytosol. UDP-N-acetylmuramoylalanyl-D-glutamate--2, 6-diaminopimelate ligase, encoded by c0103.
- UDP-N-acetyl-α-D-glucosamine + phosphoenolpyruvate => phosphate + UDP-N-acetyl-α-D-glucosamine-enolpyruvate in the cytosol. UDP-N-acetylglucosamine 1-carboxyvinyltransferase, encoded by c3947.
- H+ + NADPH + UDP-N-acetyl-α-D-glucosamine-enolpyruvate => UDP-N-acetyl-α-D-muramate + NADP+ in the cytosol. UDP-N-acetylenolpyruvoylglucosamine reductase, encoded by c4931.
- L-alanine + UDP-N-acetyl-α-D-muramate + ATP => H+ + ADP + UDP-N-acetyl-α-D-muramoyl-L-alanine + phosphate in the cytosol. UDP-N-acetylmuramate--alanine ligase, encoded by c0109.

Genes: c0110, c0487, c4930, c0108, c0105, c0109, c0106, c0104, c0103, c3947, c4931